De Novo Triacylglycerol Biosynthesis TG(21:0/10:0/22:0) (SMP0101066, PW102106)

Organism: Mus musculus
Category: Metabolic

Summary
A triglyceride (TG, triacylglycerol, TAG, or triacylglyceride) is an ester derived from glycerol and three fatty acids. Triglycerides are the main constituents of body fat in humans and other animals, as well as vegetable fat. They are also present in the blood to enable the bidirectional transference of adipose fat and blood glucose from the liver, and are a major component of human skin oils (Wikipedia). De novo biosynthesis of triglycerides is also known as the phosphatidic acid pathway, and it is mainly associated with the liver and adipose tissue. All membrane-localized enzymes are coloured dark green in the image. First, dihydroxyacetone phosphate (or glycerone phosphate) from glycolysis is used by the cytosolic enzyme glycerol-3-phosphate dehydrogenase [NAD(+)] to synthesize sn-glycerol 3-phosphate. Second, the mitochondrial outer membrane enzyme glycerol-3-phosphate acyltransferase esterifies an acyl-group to the sn-1 position of sn-glycerol 3-phosphate to form 1-acyl-sn-glycerol 3-phosphate (lysophosphatidic acid or LPA). The next three steps are localized to the endoplasmic reticulum membrane. The enzyme 1-acyl-sn-glycerol-3-phosphate acyltransferase converts LPA into phosphatidic acid (1,2-diacyl-sn-glycerol 3-phosphate) by esterifying an acyl-group to the sn-2 position of the glycerol backbone. Next, magnesium-dependent phosphatidate phosphatase catalyzes the conversion of phosphatidic acid into diacylglycerol. Last, the enzyme diacylglycerol O-acyltransferase synthesizes triacylglycerol from diacylglycerol and a fatty acyl-CoA.

Reactions
1. NADH + Dihydroxyacetone phosphate + Hydrogen Ion => NAD + Glycerol 3-phosphate; catalysed by Glycerol-3-phosphate dehydrogenase [NAD(+)], cytoplasmic (Gpd1)
2. Heneicosanoyl-CoA + Glycerol 3-phosphate => Coenzyme A + LPA(21:0/0:0); catalysed by Glycerol-3-phosphate acyltransferase 1, mitochondrial (Gpam)
3. Transport: LPA(21:0/0:0) [Mitochondrial Outer Membrane] => LPA(21:0/0:0) [Endoplasmic Reticulum Membrane]
4. LPA(21:0/0:0) + Decanoyl-CoA => Coenzyme A + PA(21:0/10:0); catalysed by 1-acyl-sn-glycerol-3-phosphate acyltransferase beta (Agpat2)
5. Water + PA(21:0/10:0) => DG(21:0/10:0/0:0) + Phosphate; catalysed by Phosphatidate phosphatase LPIN1 (Lpin1)
6. DG(21:0/10:0/0:0) + Docosanoyl-CoA => Coenzyme A + TG(21:0/10:0/22:0); catalysed by Diacylglycerol O-acyltransferase 1 (Dgat1)

Linked pathways
Glycolysis via Dihydroxyacetone phosphate

Proteins
Diacylglycerol O-acyltransferase 1 (Dgat1, Q9Z2A7); Glycerol-3-phosphate acyltransferase 1, mitochondrial (Gpam, Q61586); Phosphatidate phosphatase LPIN1 (Lpin1, Q91ZP3); 1-acyl-sn-glycerol-3-phosphate acyltransferase beta (Agpat2, Q8K3K7); Glycerol-3-phosphate dehydrogenase [NAD(+)], cytoplasmic (Gpd1, P13707)

Metabolites
Coenzyme A; DG(21:0/10:0/0:0); Decanoyl-CoA; Dihydroxyacetone phosphate; Docosanoyl-CoA; Glycerol 3-phosphate; Heneicosanoyl-CoA; Hydrogen Ion; LPA(21:0/0:0); NAD; NADH; PA(21:0/10:0); Phosphate; TG(21:0/10:0/22:0); Water